# De Novo Triacylglycerol Biosynthesis TG(20:1(11Z)/22:0/20:5(5Z,8Z,11Z,14Z,17Z)) (SMP0171633)

Organism: Rattus norvegicus
Category: Metabolite Pathway / Metabolic
Propagated by homology from SMP0022658

## Summary
A triglyceride (TG, triacylglycerol, TAG, or triacylglyceride) is an ester derived from glycerol and three fatty acids. Triglycerides are the main constituents of body fat in humans and other animals, as well as vegetable fat. They are also present in the blood to enable the bidirectional transference of adipose fat and blood glucose from the liver, and are a major component of human skin oils. (Wikipedia) De novo biosynthesis of triglycerides is also known as the phosphatidic acid pathway, and it is mainly associated with the liver and adipose tissue. All membrane-localized enzymes are coloured dark green in the image. First, dihydroxyacetone phosphate (or glycerone phosphate) from glycolysis is used by the cytosolic enzyme glycerol-3-phosphate dehydrogenase [NAD(+)] to synthesize sn-glycerol 3-phosphate. Second, the mitochondrial outer membrane enzyme glycerol-3-phosphate acyltransferase esterifies an acyl-group to the sn-1 position of sn-glycerol 3-phosphate to form 1-acyl-sn-glycerol 3-phosphate (lysophosphatidic acid or LPA). The next three steps are localized to the endoplasmic reticulum membrane. The enzyme 1-acyl-sn-glycerol-3-phosphate acyltransferase converts LPA into phosphatidic acid (1,2-diacyl-sn-glycerol 3-phosphate) by esterifying an acyl-group to the sn-2 position of the glycerol backbone. Next, magnesium-dependent phosphatidate phosphatase catalyzes the conversion of phosphatidic acid into diacylglycerol. Last, the enzyme diacylglycerol O-acyltransferase synthesizes triacylglycerol from diacylglycerol and a fatty acyl-CoA.

## References
PMID 15057822, PMID 22673903